Organism: Rattus norvegicus
Category: Metabolic
Propagated by homology from PW019957

## Description
A triglyceride (TG, triacylglycerol, TAG, or triacylglyceride) is an ester derived from glycerol and three fatty acids. Triglycerides are the main constituents of body fat in humans and other animals, as well as vegetable fat. They are also present in the blood to enable the bidirectional transference of adipose fat and blood glucose from the liver, and are a major component of human skin oils. (Wikipedia) De novo biosynthesis of triglycerides is also known as the phosphatidic acid pathway, and it is mainly associated with the liver and adipose tissue. All membrane-localized enzymes are coloured dark green in the image. First, dihydroxyacetone phosphate (or glycerone phosphate) from glycolysis is used by the cytosolic enzyme glycerol-3-phosphate dehydrogenase [NAD(+)] to synthesize sn-glycerol 3-phosphate. Second, the mitochondrial outer membrane enzyme glycerol-3-phosphate acyltransferase esterifies an acyl-group to the sn-1 position of sn-glycerol 3-phosphate to form 1-acyl-sn-glycerol 3-phosphate (lysophosphatidic acid or LPA). The next three steps are localized to the endoplasmic reticulum membrane. The enzyme 1-acyl-sn-glycerol-3-phosphate acyltransferase converts LPA into phosphatidic acid (1,2-diacyl-sn-glycerol 3-phosphate) by esterifying an acyl-group to the sn-2 position of the glycerol backbone. Next, magnesium-dependent phosphatidate phosphatase catalyzes the conversion of phosphatidic acid into diacylglycerol. Last, the enzyme diacylglycerol O-acyltransferase synthesizes triacylglycerol from diacylglycerol and a fatty acyl-CoA.

## Reactions among these elements
1. Dihydroxyacetone phosphate + NADH => Glycerol 3-phosphate + NAD; catalyst: Glycerol-3-phosphate dehydrogenase [NAD(+)], cytoplasmic
2. Eicosanoyl-CoA + Glycerol 3-phosphate => Coenzyme A + LysoPA(20:0/0:0); catalyst: Glycerol-3-phosphate acyltransferase (Gpat2)
3. LysoPA(20:0/0:0) + cis-Vaccenoyl-CoA => Coenzyme A + PA(20:0/18:1(11Z)); catalyst: 1-Acyl-sn-glycerol-3-phosphate acyltransferase
4. PA(20:0/18:1(11Z)) + Water => DG(20:0/18:1(11Z)/0:0) + Phosphate; catalyst: Phosphatidate phosphatase
5. DG(20:0/18:1(11Z)/0:0) + Adrenoyl-CoA => TG(20:0/18:1(11Z)/22:4(7Z,10Z,13Z,16Z)) + Coenzyme A; catalyst: Diacylglycerol O-acyltransferase

## Proteins
Glycerol-3-phosphate dehydrogenase [NAD(+)], cytoplasmic (Gpd1, Q5I0F4)

## Metabolites
Adrenoyl-CoA; cis-Vaccenoyl-CoA; Coenzyme A; DG(20:0/18:1(11Z)/0:0); Dihydroxyacetone phosphate; Eicosanoyl-CoA; Glycerol 3-phosphate; Hydrogen Ion; LysoPA(20:0/0:0); NAD; NADH; PA(20:0/18:1(11Z)); Phosphate; TG(20:0/18:1(11Z)/22:4(7Z,10Z,13Z,16Z)); Water

Pathway: De Novo Triacylglycerol Biosynthesis TG(20:0/18:1(11Z)/22:4(7Z,10Z,13Z,16Z)) (PW170705)